bja00190 in an organism or community that the file does not name
Subsystem of finalNodulatedPlantAPR21 (diCenzo-Lab/011_2023_Soybean_FBA), a genome-scale metabolic model of an organism or community that the file does not name. It holds 5 reactions and 20 genes.
The model file names no subsystems; reactions are grouped by the subsystem or pathway that their identifiers have in BiGG, VMH, KEGG or MetaCyc, so a group may be only a fragment of its pathway.

- 4 Bacteroid_MNXM1 [extracellular space] + Bacteroid_adp [cytosol] + Bacteroid_pi [cytosol] -> Bacteroid_atp [cytosol] + Bacteroid_h2o [cytosol] + 3 Bacteroid_h [cytosol]. Bacteroid_ATPS4r, encoded by (Bacteroid_bll1185) and Bacteroid_bsl1187 and Bacteroid_bll1188 and Bacteroid_bll0439 and Bacteroid_bll0440 and Bacteroid_bll0441 and Bacteroid_bll0442 and Bacteroid_bll0443.
- 4 Bacteroid_h [cytosol] + 0.5 Bacteroid_o2 [cytosol] + Bacteroid_q8h2 [cytosol] <-> 4 Bacteroid_MNXM1 [extracellular space] + Bacteroid_h2o [cytosol] + Bacteroid_q8 [cytosol]. Bacteroid_COBOU, encoded by (Bacteroid_blr1175) and (Bacteroid_blr1171) and (Bacteroid_blr1170) and Bacteroid_blr2763 and Bacteroid_blr2764 and Bacteroid_blr2766 and Bacteroid_bsr2765.
- Bacteroid_q8 + Bacteroid_succ -> Bacteroid_fum + Bacteroid_q8h2 in the cytosol. Bacteroid_FRD7, encoded by Bacteroid_blr0512 and Bacteroid_blr0513 and Bacteroid_blr0514 and Bacteroid_blr0515.
- Bacteroid_h2 [cytosol] + 2 Bacteroid_h [cytosol] + Bacteroid_q8 [cytosol] -> 2 Bacteroid_MNXM1 [extracellular space] + Bacteroid_q8h2 [cytosol]. Bacteroid_UPH, no gene assigned.
- Bacteroid_h2o + Bacteroid_ppi -> 2 Bacteroid_pi in the cytosol. Bacteroid_PPA, encoded by Bacteroid_blr0548.